KBase model GCF_000259275.1: genome-scale metabolic model of Helicobacter cetorum MIT 99-5656

The model has 889 reactions, 869 metabolites and 415 genes. Metabolites by compartment: cytosol 800, extracellular space 69.
The model file names no subsystems; reactions are grouped by the subsystem or pathway that their identifiers have in BiGG, VMH, KEGG or MetaCyc, so a group may be only a fragment of its pathway.

Subsystems (reactions, genes):
- Reactions with no subsystem: 196, 134
- Glycerophospholipid metabolism: 94, 10
- Exchange and demand reactions: 71, 0
- Transport: 49, 20
- Purine metabolism: 37, 21
- Fatty acid biosynthesis: 28, 8
- Pyrimidine metabolism: 24, 20
- Porphyrin and chlorophyll metabolism: 22, 11
- Lipopolysaccharide biosynthesis: 18, 11
- Phenylalanine, tyrosine and tryptophan biosynthesis: 17, 14
- Folate biosynthesis: 15, 9
- Pantothenate and CoA biosynthesis: 13, 7
- Glycine, serine and threonine metabolism: 13, 13
- Terpenoid backbone biosynthesis: 12, 6
- Ubiquinone and other terpenoid-quinone biosynthesis: 12, 2
- Arginine and proline metabolism: 11, 5
- Pentose phosphate pathway: 11, 10
- Amino sugar and nucleotide sugar metabolism: 10, 10
- Glycolysis / Gluconeogenesis: 10, 11
- Lipopolysaccharide Biosynthesis / Recycling: 10, 0
- Transport, Inner Membrane: 9, 7
- Riboflavin metabolism: 9, 6
- Nicotinate and nicotinamide metabolism: 9, 6
- Lysine biosynthesis: 9, 5
- Alanine, aspartate and glutamate metabolism: 8, 8
- Cysteine and methionine metabolism: 8, 3
- Peptidoglycan biosynthesis: 7, 3
- Thiamine metabolism: 7, 5
- Cofactor and Prosthetic Group Biosynthesis: 6, 6
- Pyruvate metabolism: 6, 4
- Vitamin B6 metabolism: 6, 6
- Citrate cycle (TCA cycle): 6, 4
- Oxidative Phosphorylation: 6, 10
- Valine, leucine and isoleucine biosynthesis: 6, 1
- Valine, leucine and isoleucine degradation: 6, 1
- Glyoxylate and dicarboxylate metabolism: 6, 3
- Inorganic Ion Transport and Metabolism: 5, 2
- One carbon pool by folate: 5, 3
- Streptomycin biosynthesis: 5, 1
- Fructose and mannose metabolism: 4, 4
- Biotin metabolism: 4, 4
- Histidine metabolism: 4, 0
- Transport, extracellular: 3, 3
- Citric Acid Cycle: 3, 3
- D-Glutamine and D-glutamate metabolism: 3, 3
- Lysine degradation: 2, 1
- Lipid A-core biosynthesis (E. coli K-12): 2, 3
- Taurine and hypotaurine metabolism: 2, 2
- Transport, Vacuolar: 2, 1
- Methane metabolism: 2, 2
- Carbon fixation in photosynthetic organisms: 2, 2
- superpathway of chorismate metabolism: 2, 1
- Propanoate metabolism: 2, 2
- Glutathione metabolism: 2, 3
- D-Alanine metabolism: 2, 1
- beta-Alanine metabolism: 2, 2
- Glycerolipid metabolism: 2, 2
- Fatty Acid Degradation: 2, 0
- Caffeine metabolism: 2, 0
- Fatty Acid Metabolism: 2, 0
- superpathway of (Kdo)2-lipid A biosynthesis: 1, 1
- (aminomethyl)phosphonate degradation: 1, 1
- Purine and Pyrimidine Biosynthesis: 1, 1
- Cyanoamino acid metabolism: 1, 1
- superpathway of phospholipid biosynthesis I (bacteria): 1, 2
- Peptidoglycan Metabolism: 1, 1
- Pentose and glucuronate interconversions: 1, 1
- 1,3-propanediol biosynthesis (engineered): 1, 1
- superoxide radicals degradation: 1, 1
- TCA cycle VII (acetate-producers): 1, 1
- Nitrogen metabolism: 1, 2
- Galactose metabolism: 1, 1
- Oxidoreduction of electron transfer metabolites: 1, 14
- rubber biosynthesis: 1, 1
- Alanine and Aspartate Metabolism: 1, 1
- ATP biosynthesis: 1, 5
- enterobacterial common antigen biosynthesis: 1, 1
- aerobic respiration I (cytochrome c): 1, 2
- Selenocompound metabolism: 1, 1
- Central Metabolism: 1, 4
- Carbon fixation pathways in prokaryotes: 1, 2
- Nucleotide Metabolism: 1, 1
- superpathway of histidine, purine, and pyrimidine biosynthesis: 1, 1
- Transport, Outer Membrane Porin: 1, 1
- pentose phosphate pathway (oxidative branch) I: 1, 1
- Benzoate degradation: 1, 2
- Valine, leucine, and isoleucine metabolism: 1, 0
- L-lysine biosynthesis I: 1, 0
- Teichoic acid biosynthesis: 1, 0
- Sulfur metabolism: 1, 0
- Synthesis and degradation of ketone bodies: 1, 0
- Toluene degradation: 1, 0
- Phenylalanine metabolism: 1, 0
- L-isoleucine degradation I: 1, 0
- Chloroalkane and chloroalkene degradation: 1, 0
- Alternate Carbon Metabolism: 1, 0

Biomass reaction GramNegativeBiomass auto biomass: 35.5403 H2O + 40.1102 ATP + 0.00309647 NAD + 0.00309647 NADP + 0.00309647 CoA + 0.00309647 FAD + 0.00309647 Pyridoxal phosphate + 0.00309647 S-Adenosyl-L-methionine + 0.219088 L-Glutamate + 0.00309647 Heme + 0.00309647 Mn2+ + 0.50987 Glycine + 0.00309647 Zn2+ + 0.427934 L-Alanine + 0.135407 GTP + 0.285438 L-Lysine + 0.200831 L-Aspartate + 0.00309647 GSH + 0.00309647 Sulfate + 0.246697 L-Arginine + 0.0841036 CTP + 0.219088 L-Glutamine + 0.179456 L-Serine + 0.00309647 TPP + 0.00309647 Cu2+ + 0.127801 L-Methionine + 0.0908319 UTP + 0.00309647 Ca2+ + 0.0472019 L-Tryptophan + 0.154519 L-Phenylalanine + 0.120677 L-Tyrosine + 0.0761465 L-Cysteine + 0.00309647 Tetrahydrofolate + 0.00309647 Cl- + 0.375389 L-Leucine + 0.0206698 dATP + 0.00309647 Putrescine + 0.0792636 L-Histidine + 0.184355 L-Proline + 0.200831 L-Asparagine + 0.00309647 Co2+ + 0.352233 L-Valine + 0.211073 L-Threonine + 0.00309647 Calomide + 0.00309647 10-Formyltetrahydrofolate + 0.00309647 K+ + 0.00309647 Riboflavin + 0.0113764 dGTP + 0.00309647 Mg + 0.00309647 Spermidine + 0.241799 L-Isoleucine + 0.00309647 5-Methyltetrahydrofolate + 0.0113764 dCTP + 0.0206698 TTP + 0.00309647 Siroheme + 0.0250106 Bactoprenyl diphosphate + 0.00309647 Fe2+ + 0.00309647 fe3 + 0.00309647 ACP + 0.00309647 2-Demethylmenaquinone 8 + 0.0250106 core oligosaccharide lipid A + 0.00309647 Menaquinone 8 + 0.010648 phosphatidylethanolamine dioctadecanoyl + 0.010648 Phosphatidylglycerol dioctadecanoyl + 0.00309647 Ubiquinone-8 + 0.0250106 Peptidoglycan polymer (n subunits) + 0.010648 Diisoheptadecanoylphosphatidylethanolamine + 0.010648 Dianteisoheptadecanoylphosphatidylethanolamine + 0.010648 Diisoheptadecanoylphosphatidylglycerol + 0.010648 Dianteisoheptadecanoylphosphatidylglycerol + 0.010648 Stearoylcardiolipin (B. subtilis) + 0.010648 Isoheptadecanoylcardiolipin (B. subtilis) + 0.010648 Anteisoheptadecanoylcardiolipin (B. subtilis) + Protein biosynthesis + DNA replication + RNA transcription => 40 ADP + 39.9969 Phosphate + 0.48461 PPi + 40 H+ + 0.00309647 Dimethylbenzimidazole + 0.00309647 Cobinamide + Biomass + 0.00309647 apo-ACP + 0.0250106 Peptidoglycan polymer (n-1 subunits)